# Phospholipid Biosynthesis CL(10:0/16:0/10:0/16:0) (SMP0569367)

Organism: Tannerella forsythia
Category: Metabolite Pathway / Metabolic
Propagated by homology from SMP0001765

## Description
Phospholipids are membrane components in E. coli. The major phospholipids of E. coli are phosphatidylethanolamine, phosphatidylglycerol, and cardiolipin. All phospholipids contain sn-glycerol-3-phosphate esterified with fatty acids at the sn-1 and sn-2 positions. The reaction starts from a glycerone phosphate (dihydroxyacetone phosphate) produced in glycolysis. The glycerone phosphate is transformed into an sn-glycerol 3-phosphate (glycerol 3 phosphate) by NADPH-driven glycerol-3-phosphate dehydrogenase. sn-Glycerol 3-phosphate is transformed to a 1-acyl-sn-glycerol 3-phosphate (lysophosphatidic acid). This can be achieved by an sn-glycerol-3-phosphate acyltransferase that interacts either with a long-chain acyl-CoA or with an acyl-[acp]. The 1-acyl-sn-glycerol 3-phosphate is transformed into a 1,2-diacyl-sn-glycerol 3-phosphate (phosphatidic acid) through a 1-acylglycerol-3-phosphate O-acyltransferase. This compound is then converted into a CPD-diacylglycerol through a CTP phosphatidate cytididyltransferase. CPD-diacylglycerol can be transformed either into an L-1-phosphatidylserine or an L-1-phosphatidylglycerol-phosphate through a phosphatidylserine synthase or a phosphatidylglycerophosphate synthase, respectively. The L-1-phosphatidylserine transforms into L-1-phosphatidylethanolamine through a phosphatidylserine decarboxylase. On the other hand, L-1-phosphatidylglycerol-phosphate gets transformed into an L-1-phosphatidyl-glycerol through a phosphatidylglycerophosphatase. These 2 products combine to produce a cardiolipin and an ethanolamine. The L-1 phosphatidyl-glycerol can also interact with cardiolipin synthase resulting in a glycerol and a cardiolipin.